Glutathione metabolism in an organism or community that the file does not name
Subsystem of Model Exported from COBRA Toolbox (emilpaulitz/PCM), a genome-scale metabolic model of an organism or community that the file does not name. It holds 10 reactions and 7 genes.

reaction | equation | compartment | EC | gene rule | PMID
glutathione:NADP+ oxidoreductase | NADPH + H+, proton + Glutathione disulfide + 0.28052 prot_G00910 → NADP+ + 2 Glutathione | chloroplast | 1.8.1.7 | ATTsu_0_3G50300 | -
glutathione:hydrogen-peroxide oxidoreductase | Hydrogen peroxide + 2 Glutathione + 0.0106857 prot_Q9SZ54 → 2 H2O, water + Glutathione disulfide | chloroplast | 1.11.1.9 | At4g31870 | -
glutathione gamma-glutamylaminopeptidase | H2O, water + Glutathione + 0.447799 prot_standard → Glutamate + Cys-Gly | chloroplast | 3.4.19.13 | - | -
L-glutamate:L-cysteine gamma-ligase (ADP-forming) | Adenosine 5-triphosphate + Glutamate + Cysteine + 2.04857 prot_G01012 → Adenosine 5-diphosphate + Orthophosphate + gamma-L-Glutamyl-L-cysteine | chloroplast | 6.3.2.2 | ATTsu_0_4G30260 | -
gamma-L-glutamyl-L-cysteine:glycine ligase (ADP-forming) | Adenosine 5-triphosphate + Glycine + gamma-L-Glutamyl-L-cysteine + 1.06773 prot_P46416 → Adenosine 5-diphosphate + Orthophosphate + Glutathione + 2 H+, proton | chloroplast | 6.3.2.3 | At5g27380 | -
glutathione:dehydroascorbate oxidoreductase | 2 Glutathione + Dehydroascorbate + 7.93404e-05 prot_Q8LE52 → Ascorbate + Glutathione disulfide | chloroplast | 1.8.5.1 | At5g16710 | -
L-cysteinylglycine dipeptidase | H2O, water + Cys-Gly + 0.143914 prot_Q8RX72 → Glycine + Cysteine | chloroplast | 3.4.11.1, 3.4.11.2, 3.4.11.23, 3.4.13.- | At4g30910 | -
L-cysteinylglycine dipeptidase | H2O, water + Cys-Gly + 0.143954 prot_Q944P7 → Glycine + Cysteine | chloroplast | 3.4.11.1, 3.4.11.2, 3.4.11.23, 3.4.13.- | At4g30920 | -
Isocitrate:NADP+ oxidoreductase (decarboxylating) | NADP+ + Isocitrate + 0.447799 prot_standard → NADPH + alpha-Ketoglutarate, 2-Oxoglutarate + CO2, carbon dioxide | chloroplast | 1.1.1.42 | - | -
Isocitrate:NADP+ oxidoreductase (decarboxylating) (reversible) | NADPH + alpha-Ketoglutarate, 2-Oxoglutarate + CO2, carbon dioxide + 0.447799 prot_standard → NADP+ + Isocitrate | chloroplast | 1.1.1.42 | - | -

Genes: ATTsu_0_3G50300, At4g31870, At5g27380, ATTsu_0_4G30260, At4g30910, At4g30920, At5g16710